One subsystem of recon3d_qflux (kemplab/FBA-pipeline), a genome-scale metabolic model of Homo sapiens: 15 reactions and 30 genes.

reaction | equation | compartment | EC | gene rule | PMID
Glycolate Dehydrogenase (NADP) | H+ + NADPH + Glyoxylate -> NADP+ + Glycolate | cytosol | 1.1.1.79 | GRHPR | -
Glycolate Dehydrogenase (NADP), Mitochondrial | H+ + NADPH + Glyoxylate -> NADP+ + Glycolate | mitochondrion | 1.1.1.79 | - | -
Glycolate Oxidase, Peroxisome | Oxygen + Glycolate -> Hydrogen Peroxide + Glyoxylate | peroxisome | 1.1.3.15 | (HAO2) or (HAO1) | -
Glyoxylate Oxidase, Peroxisomal | Oxygen + H2O + Glyoxylate -> H+ + Hydrogen Peroxide + Oxalate | peroxisome | 1.1.3.15 | (HAO2) or (HAO1) | -
Hydroxypyruvate Decarboxylase | H+ + 3-Hydroxypyruvate -> CO2 + Glycolaldehyde | cytosol | 4.1.1.40 | - | -
D-Fructose 1-Phosphate D-Glyceraldehyde-3-Phosphate-Lyase | D-Xylulose 1-Phosphate <-> Dihydroxyacetone Phosphate + Glycolaldehyde | cytosol | 4.1.2.13 | (ALDOA) or (ALDOB) or (ALDOC) | -
Glycolaldehyde Dehydrogenase | H2O + NAD+ + Glycolaldehyde -> 2 H+ + NADH + Glycolate | cytosol | 1.2.1.21 | (ALDH1A1) or (ALDH3A1) or (ALDH1A3) or (ALDH3B1) or (ALDH3B2) or (ALDH9A1) or (ALDH3A2) or (ALDH7A1) or (ALDH1A2) | -
Hydroxypyruvate Decarboxylase, Mitochondria | H+ + 3-Hydroxypyruvate -> CO2 + Glycolaldehyde | mitochondrion | 4.1.1.40 | - | -
Glycolaldehyde Dehydrogenase, Mitochondrial | H2O + NAD+ + Glycolaldehyde -> 2 H+ + NADH + Glycolate | mitochondrion | 1.2.1.3 | (ALDH2) or (ALDH1B1) or (ALDH6A1) or (ALDH18A1) or (ALDH5A1) or (ALDH4A1) | -
Hydroxypyruvate Reductase (NADH) | 3 H+ + NADH + 2 3-Hydroxypyruvate -> NAD+ + 2 (S)-Glycerate | cytosol | 1.1.1.27 | (LDHAL6A) or (LDHD) or (LDHA) or (LDHB) or (LDHC) or (LDHAL6B) | -
Hydroxypyruvate Reductase (NADPH) | H+ + NADPH + 3-Hydroxypyruvate -> NADP+ + D-Glycerate | cytosol | 1.1.1.79 | GRHPR | -
Glycerate Kinase | ATP + D-Glycerate -> H+ + ADP + 2-Phospho-D-Glycerate | cytosol | 2.7.1.31 | - | -
Ketohexokinase (D-Xylulose) | ATP + D-Xylulose -> H+ + ADP + D-Xylulose 1-Phosphate | cytosol | 2.7.1.3 | KHK | -
Glyoxylate Oxidase | H2O + NAD+ + Glyoxylate -> 2 H+ + NADH + Oxalate | cytosol | 1.2.3.5 | (LDHAL6A) or (LDHD) or (LDHA) or (LDHB) or (LDHC) or (UEVLD) or (LDHAL6B) | -
Phosphoglycolate Phosphatase | H2O + 2-Phosphonatoglycolate -> Orthophosphate + Glycolate | cytosol | 3.1.3.18 | PGP | -

Genes: ALDOA, ALDOB, ALDOC, ALDH2, ALDH1B1, ALDH6A1, ALDH18A1, ALDH5A1, ALDH4A1, HAO2, HAO1, GRHPR, LDHAL6A, LDHD, LDHA, LDHB, LDHC, LDHAL6B, KHK, ALDH1A1, ALDH3A1, ALDH1A3, ALDH3B1, ALDH3B2, ALDH9A1, ALDH3A2, ALDH7A1, ALDH1A2, UEVLD, PGP

Subsystem: Glyoxylate and dicarboxylate metabolism